Result_Y_pestis_iPC815 (ankueken/SCC): Oxidative Phosphorylation
Organism: an organism or community that the file does not name
32 reactions and 54 genes.

reaction | equation | compartment | EC | gene rule | PMID
PPKr: polyphosphate kinase | Phosphate + ATP <-> Diphosphate + ADP | cytosol | - | YPO2836 | -
CYTBDpp: cytochrome oxidase bd (ubiquinol-8: 2 protons) (periplasm) | Ubiquinol-8 [cytosol] + 0.5 O2 [cytosol] + 2 H+ [cytosol] -> Ubiquinone-8 [cytosol] + H2O [cytosol] + 2 H+ [periplasm] | several | - | YPO1117 and YPO1118 | -
THD2pp: NAD(P) transhydrogenase (periplasm) | NADP+ [cytosol] + NADH [cytosol] + 2 H+ [periplasm] -> NADPH [cytosol] + NAD+ [cytosol] + 2 H+ [cytosol] | several | 1.6.1.1 | YPO2302 and YPO2303 | -
NADPHQR2: NADPH Quinone Reductase (Ubiquinone-8) | NADPH + Ubiquinone-8 + H+ -> Ubiquinol-8 + NADP+ | cytosol | - | YPO0670 | -
FDH4pp: formate dehydrogenase (quinone-8) (periplasm) | Ubiquinone-8 [cytosol] + Formate [periplasm] + 2 H+ [cytosol] -> Ubiquinol-8 [cytosol] + CO2 [periplasm] + H+ [periplasm] | several | - | YPO4056 and YPO4057 | -
PPK2r: polyphosphate kinase | Diphosphate + ATP <-> ADP + Inorganic triphosphate | cytosol | - | YPO2836 | -
ATPS4rpp: ATP synthase (four protons for one ATP) (periplasm) | Phosphate [cytosol] + ADP [cytosol] + 4 H+ [periplasm] <-> ATP [cytosol] + H2O [cytosol] + 3 H+ [cytosol] | several | 3.6.3.14 | (((YPO4125 and YPO4126) and YPO4127) and ((((YPO4120 and YPO4121) and YPO4122) and YPO4123) and YPO4124)) or ((((YPO4125 and YPO4126) and YPO4127) and ((((YPO4120 and YPO4121) and YPO4122) and YPO4123) and YPO4124)) and YPO4128) | -
NADTRHD: NAD transhydrogenase | NADPH + NAD+ -> NADP+ + NADH | cytosol | 1.6.1.1, 1.6.1.2, 1.6.1.3 | YPO3914 or (YPO2302 and YPO2303) | -
NTRIR2x: nitrite Reductase (NADH) | 3 NADH + Nitrite + 5 H+ -> Ammonium + 3 NAD+ + 2 H2O | cytosol | 1.7.1.15, 1.7.1.4 | YPO0161 and YPO0160 | -
LDH_D2: D-lactate dehydrogenase | D-Lactate + Ubiquinone-8 -> Ubiquinol-8 + pyruvate | cytosol | - | YPO1177 | -
POX: pyruvate oxidase | Ubiquinone-8 + pyruvate + H2O -> Ubiquinol-8 + Acetate + CO2 | cytosol | - | YPO1358 | -
NADH5: NADH dehydrogenase (ubiquinone-8 ) | Ubiquinone-8 + NADH + H+ -> Ubiquinol-8 + NAD+ | cytosol | - | YPO1617 | -
CYTBO3_4pp: cytochrome oxidase bo3 (ubiquinol-8: 4 protons) (periplasm) | Ubiquinol-8 [cytosol] + 0.5 O2 [cytosol] + 4 H+ [cytosol] -> Ubiquinone-8 [cytosol] + H2O [cytosol] + 4 H+ [periplasm] | several | - | ((YPO3167 and YPO3166) and YPO3165) and YPO3164 | -
G3PD5: glycerol-3-phosphate dehydrogenase (ubiquinone-8) | Glycerol 3-phosphate + Ubiquinone-8 -> Ubiquinol-8 + Dihydroxyacetone phosphate | cytosol | - | (YPO3825 and YPO3824) or YPO3937 | -
SUCDi: succinate dehydrogenase (irreversible) | Succinate + Ubiquinone-8 -> Ubiquinol-8 + Fumarate | cytosol | - | ((YPO1109 and YPO1110) and YPO1111) and YPO1112 | -
TRDR: thioredoxin reductase (NADPH) | NADPH + Oxidized thioredoxin + H+ -> Reduced thioredoxin + NADP+ | cytosol | 1.6.4.5, 1.8.1.9 | (YPO3868 and (YPO1374 and YPO1374)) or YPO3270 | -
L__LACD2: L-Lactate dehydrogenase (ubiquinone) | L-Lactate + Ubiquinone-8 -> Ubiquinol-8 + pyruvate | cytosol | - | YPO1569 | -
NADH16pp: NADH dehydrogenase (ubiquinone-8 & 3 protons) (periplasm) | Ubiquinone-8 [cytosol] + NADH [cytosol] + 4 H+ [cytosol] -> Ubiquinol-8 [cytosol] + NAD+ [cytosol] + 3 H+ [periplasm] | several | 1.6.5.3 | (((((((((((YPO2543 and YPO2544) and YPO2545) and YPO2546) and YPO2547) and YPO2548) and YPO2549) and YPO2550) and YPO2551) and YPO2552) and YPO2553) and YPO2554) and YPO2555 | -
FDH5pp: Formate Dehydrogenase (menaquinone-8) (periplasm) | Menaquinone 8 [cytosol] + Formate [periplasm] + 2 H+ [cytosol] -> Menaquinol 8 [cytosol] + CO2 [periplasm] + H+ [periplasm] | several | - | YPO4056 and YPO4057 | -
DMSOR1pp: Dimethyl sulfoxide reductase (Menaquinol 8) (periplasm) | Menaquinol 8 [cytosol] + Dimethyl sulfoxide [periplasm] -> Menaquinone 8 [cytosol] + Dimethyl sulfide [periplasm] + H2O [periplasm] | several | - | - | -
NADPHQR3: NADPH Quinone Reductase (Menaquinone-8) | Menaquinone 8 + NADPH + H+ -> Menaquinol 8 + NADP+ | cytosol | - | YPO0670 | -
CYTBD2pp: cytochrome oxidase bd (menaquinol-8: 2 protons) (periplasm) | Menaquinol 8 [cytosol] + 0.5 O2 [cytosol] + 2 H+ [cytosol] -> Menaquinone 8 [cytosol] + H2O [cytosol] + 2 H+ [periplasm] | several | - | YPO1117 and YPO1118 | -
NADH10: NADH dehydrogenase (menaquinone-8 & 0 protons) | Menaquinone 8 + NADH + H+ -> Menaquinol 8 + NAD+ | cytosol | - | YPO1617 | -
DMSOR1: Dimethyl sulfoxide reductase (Menaquinol 8) | Menaquinol 8 + Dimethyl sulfoxide -> Menaquinone 8 + Dimethyl sulfide + H2O | cytosol | - | (YPO3325 and YPO3324) and YPO3323 | -
NADH17pp: NADH dehydrogenase (menaquinone-8 & 3 protons) (periplasm) | Menaquinone 8 [cytosol] + NADH [cytosol] + 4 H+ [cytosol] -> Menaquinol 8 [cytosol] + NAD+ [cytosol] + 3 H+ [periplasm] | several | 1.6.5.3 | (((((((((((YPO2543 and YPO2544) and YPO2545) and YPO2546) and YPO2547) and YPO2548) and YPO2549) and YPO2550) and YPO2551) and YPO2552) and YPO2553) and YPO2554) and YPO2555 | -
G3PD6: glycerol-3-phosphate dehydrogenase (menaquinone-8) | Glycerol 3-phosphate + Menaquinone 8 -> Menaquinol 8 + Dihydroxyacetone phosphate | cytosol | - | YPO3825 and YPO3824 | -
L__LACD3: L-Lactate dehydrogenase (menaquinone) | Menaquinone 8 + L-Lactate -> Menaquinol 8 + pyruvate | cytosol | - | YPO1569 | -
NADPHQR4: NADPH Quinone Reductase (2-Demethylmenaquinone-8) | NADPH + 2-Demethylmenaquinone 8 + H+ -> 2-Demethylmenaquinol 8 + NADP+ | cytosol | - | YPO0670 | -
DMSOR2: Dimethyl sulfoxide reductase (Demethylmenaquinol 8) | 2-Demethylmenaquinol 8 + Dimethyl sulfoxide -> 2-Demethylmenaquinone 8 + Dimethyl sulfide + H2O | cytosol | - | (YPO3325 and YPO3324) and YPO3323 | -
NADH18pp: NADH dehydrogenase (demethylmenaquinone-8 & 3 protons) (periplasm) | 2-Demethylmenaquinone 8 [cytosol] + NADH [cytosol] + 4 H+ [cytosol] -> 2-Demethylmenaquinol 8 [cytosol] + NAD+ [cytosol] + 3 H+ [periplasm] | several | 1.6.5.3 | (((((((((((YPO2543 and YPO2544) and YPO2545) and YPO2546) and YPO2547) and YPO2548) and YPO2549) and YPO2550) and YPO2551) and YPO2552) and YPO2553) and YPO2554) and YPO2555 | -
NADH9: NADH dehydrogenase (demethylmenaquinone-8 & 0 protons) | 2-Demethylmenaquinone 8 + NADH + H+ -> 2-Demethylmenaquinol 8 + NAD+ | cytosol | - | YPO1617 | -
G3PD7: glycerol-3-phosphate dehydrogenase (demethylmenaquinone-8) | Glycerol 3-phosphate + 2-Demethylmenaquinone 8 -> 2-Demethylmenaquinol 8 + Dihydroxyacetone phosphate | cytosol | 1.1.99.5 | YPO3825 and YPO3824 | -